A KEGG organism pathway
Organism: Staphylococcus aureus subsp. aureus VC40 (Prokaryotes > Bacteria > Bacilli > Staphylococcus)
Projected from a reference pathway through KEGG orthologs, so not all of it need apply to this organism.

[Reactions]
  beta-Alanine <=> 3-Oxopropanoate. beta-Alanine + 2-Oxoglutarate <=> 3-Oxopropanoate + L-Glutamate (R00908, EC 2.6.1.19). Catalysed by 4-aminobutyrate aminotransferase: SAVC_11890.
  beta-Alanine => Pantothenate. ATP + (R)-Pantoate + beta-Alanine <=> AMP + Diphosphate + Pantothenate (R02473, EC 6.3.2.1). Catalysed by pantoate--beta-alanine ligase: panC (SAVC_11860).
  L-Aspartate => beta-Alanine. L-Aspartate <=> beta-Alanine + CO2 (R00489, EC 4.1.1.11). Catalysed by aspartate 1-decarboxylase: SAVC_11855.
  3-Aminopropanal => beta-Alanine. 3-Aminopropanal + NAD+ + H2O <=> beta-Alanine + NADH + H+ (R00904, EC 1.2.1.3). Catalysed by aldehyde dehydrogenase (NAD+): SAVC_00605, SAVC_09485.
  4-Aminobutyraldehyde => 4-Aminobutanoate. 4-Aminobutyraldehyde + NAD+ + H2O <=> 4-Aminobutanoate + NADH + H+ (R02549, EC 1.2.1.3). Catalysed by aldehyde dehydrogenase (NAD+): SAVC_00605, SAVC_09485.

The pathway described above: beta-Alanine metabolism - Staphylococcus aureus subsp. aureus VC40
KEGG pathway suv00410
Class: Metabolism > Metabolism of other amino acids
